One subsystem of AGORA2 Escherichia coli O103H25 str NIPH 11060424, a genome-scale metabolic model of Escherichia coli O103H25 str NIPH 11060424, version 2.01: 1142 reactions (part 1 of 6).

- 1,5-Diaminopentane [extracellular space] <-> 1,5-Diaminopentane [periplasm]. 1,5-Diaminopentane diffusion extracellular to periplasm, no gene assigned.
- 1,5-Diaminopentane [cytosol] + H+ [periplasm] + L-lysine [periplasm] <-> 1,5-Diaminopentane [periplasm] + H+ [cytosol] + L-lysine [cytosol]. Lysine/Cadaverine antiporter, periplasmatic, no gene assigned.
- H+ [periplasm] + L-lysine [periplasm] <-> H+ [cytosol] + L-lysine [cytosol]. L-lysine reversible transport via proton symport, periplasmatic, no gene assigned.
- H+ [periplasm] + L-lysine [cytosol] -> H+ [cytosol] + L-lysine [periplasm]. L-lysine transport out via proton antiport (cytoplasm to extracellular), periplasmatic, no gene assigned.
- L-lysine [extracellular space] <-> L-lysine [periplasm]. L-lysine diffusion extracellular to periplasm, no gene assigned.
- 1,5-Diaminopentane [cytosol] -> 1,5-Diaminopentane [periplasm]. 1,5-Diaminopentane (cadaverine) export, periplasmatic, no gene assigned.
- 1-hydroxy S-ibuprofen-glucuronide [extracellular space] <-> 1-hydroxy S-ibuprofen-glucuronide [periplasm]. 1-hydroxy S-ibuprofen-glucuronide diffusion extracellular to periplasm, no gene assigned.
- 1-hydroxy S-ibuprofen-glucuronide [periplasm] + H+ [periplasm] -> 1-hydroxy S-ibuprofen-glucuronide [cytosol] + H+ [cytosol]. Glucuronate transport in via proton symport (in),1-hydroxy S-ibuprofen-glucuronide, periplasmatic, no gene assigned.
- 1-hydroxy S-ibuprofen [cytosol] -> 1-hydroxy S-ibuprofen [periplasm]. beta-glucuronidase reaction product export,1-hydroxy S-ibuprofen, periplasmatic, no gene assigned.
- 1-hydroxy S-ibuprofen [extracellular space] <-> 1-hydroxy S-ibuprofen [periplasm]. 1-hydroxy S-ibuprofen diffusion extracellular to periplasm, no gene assigned.
- 1-OH-midazolam-glucuronide [extracellular space] <-> 1-OH-midazolam-glucuronide [periplasm]. 1-OH-midazolam-glucuronide diffusion extracellular to periplasm, no gene assigned.
- 1-OH-midazolam-glucuronide [periplasm] + H+ [periplasm] -> 1-OH-midazolam-glucuronide [cytosol] + H+ [cytosol]. Glucuronate transport in via proton symport 1-OH-midazolam-glucuronide, periplasmatic, no gene assigned.
- 1-OH-midazolam [cytosol] -> 1-OH-midazolam [periplasm]. beta-glucuronidase reaction product export 1-OH-midazolam, periplasmatic, no gene assigned.
- 1-OH-midazolam [extracellular space] <-> 1-OH-midazolam [periplasm]. 1-OH-midazolam diffusion extracellular to periplasm, no gene assigned.
- 2-Demethylmenaquinone 8 [extracellular space] <-> 2-Demethylmenaquinone 8 [periplasm]. 2-Demethylmenaquinone 8 diffusion extracellular to periplasm, no gene assigned.
- 2-Demethylmenaquinone 8 [periplasm] + ATP [cytosol] + H2O [cytosol] -> 2-Demethylmenaquinone 8 [cytosol] + ADP [cytosol] + H+ [cytosol] + phosphate [cytosol]. 2-Demethylmenaquinone 8 uptake via ABC transporter, periplasmatic, no gene assigned.
- 2-hydroxy-atorvastatin-acyl-glucuronide [extracellular space] <-> 2-hydroxy-atorvastatin-acyl-glucuronide [periplasm]. 2-hydroxy-atorvastatin-acyl-glucuronide diffusion extracellular to periplasm, no gene assigned.
- 2-hydroxy-atorvastatin-acyl-glucuronide [periplasm] + H+ [periplasm] -> 2-hydroxy-atorvastatin-acyl-glucuronide [cytosol] + H+ [cytosol]. Glucuronate transport in via proton symport 2-hydroxy-atorvastatin-acyl-glucuronide, periplasmatic, no gene assigned.
- 2-hydroxy-atorvastatin-acid / ortho-hydroxy-atorvastatin acid [cytosol] -> 2-hydroxy-atorvastatin-acid / ortho-hydroxy-atorvastatin acid [periplasm]. beta-glucuronidase reaction product export 2-hydroxy-atorvastatin-acid / ortho-hydroxy-atorvastatin acid, periplasmatic, no gene assigned.
- 2-hydroxy-atorvastatin-acid / ortho-hydroxy-atorvastatin acid [extracellular space] <-> 2-hydroxy-atorvastatin-acid / ortho-hydroxy-atorvastatin acid [periplasm]. 2-hydroxy-atorvastatin-acid / ortho-hydroxy-atorvastatin acid diffusion extracellular to periplasm, no gene assigned.
- 2-hydroxy-atorvastatin-lactone-glucuronide [extracellular space] <-> 2-hydroxy-atorvastatin-lactone-glucuronide [periplasm]. 2-hydroxy-atorvastatin-lactone-glucuronide diffusion extracellular to periplasm, no gene assigned.
- 2-hydroxy-atorvastatin-lactone-glucuronide [periplasm] + H+ [periplasm] -> 2-hydroxy-atorvastatin-lactone-glucuronide [cytosol] + H+ [cytosol]. Glucuronate transport in via proton symport 2-hydroxy-atorvastatin-lactone-glucuronide, periplasmatic, no gene assigned.
- 2-hydroxy-atorvastatin-lactone / ortho-hydroxy-atorvastatin lactone [cytosol] -> 2-hydroxy-atorvastatin-lactone / ortho-hydroxy-atorvastatin lactone [periplasm]. beta-glucuronidase reaction product export 2-hydroxy-atorvastatin-lactone / ortho-hydroxy-atorvastatin lactone, periplasmatic, no gene assigned.
- 2-hydroxy-atorvastatin-lactone / ortho-hydroxy-atorvastatin lactone [extracellular space] <-> 2-hydroxy-atorvastatin-lactone / ortho-hydroxy-atorvastatin lactone [periplasm]. 2-hydroxy-atorvastatin-lactone / ortho-hydroxy-atorvastatin lactone diffusion extracellular to periplasm, no gene assigned.
- 2-hydroxy S-ibuprofen-glucuronide [extracellular space] <-> 2-hydroxy S-ibuprofen-glucuronide [periplasm]. 2-hydroxy S-ibuprofen-glucuronide diffusion extracellular to periplasm, no gene assigned.
- 2-hydroxy S-ibuprofen-glucuronide [periplasm] + H+ [periplasm] -> 2-hydroxy S-ibuprofen-glucuronide [cytosol] + H+ [cytosol]. Glucuronate transport in via proton symport (in),2-hydroxy S-ibuprofen-glucuronide, periplasmatic, no gene assigned.
- 2-hydroxy-S-ibuprofen [cytosol] -> 2-hydroxy-S-ibuprofen [periplasm]. beta-glucuronidase reaction product export,2-hydroxy-S-ibuprofen, periplasmatic, no gene assigned.
- 2-hydroxy-S-ibuprofen [extracellular space] <-> 2-hydroxy-S-ibuprofen [periplasm]. 2-hydroxy-S-ibuprofen diffusion extracellular to periplasm, no gene assigned.
- 2-Hydroxyphenylacetate [extracellular space] <-> 2-Hydroxyphenylacetate [periplasm]. 2-Hydroxyphenylacetate diffusion extracellular to periplasm, no gene assigned.
- 2-Hydroxyphenylacetate [periplasm] + H+ [periplasm] <-> 2-Hydroxyphenylacetate [cytosol] + H+ [cytosol]. 2-Hydroxyphenylacetate transport in via proton symport reversible, periplasmatic, no gene assigned.
- 2-Oxobutanoate [extracellular space] <-> 2-Oxobutanoate [periplasm]. 2-Oxobutanoate diffusion extracellular to periplasm, no gene assigned.
- 2-Oxobutanoate [periplasm] + H+ [periplasm] <-> 2-Oxobutanoate [cytosol] + H+ [cytosol]. 2-Oxobutanoate transport via proton symport, reversible, periplasmatic, no gene assigned.
- 2-Hydroxy Carbamazepine Glucuronide [extracellular space] <-> 2-Hydroxy Carbamazepine Glucuronide [periplasm]. 2-Hydroxy Carbamazepine Glucuronide diffusion extracellular to periplasm, no gene assigned.
- 2-Hydroxy Carbamazepine Glucuronide [periplasm] + H+ [periplasm] -> 2-Hydroxy Carbamazepine Glucuronide [cytosol] + H+ [cytosol]. Glucuronate transport in via proton symport 2-Hydroxy Carbamazepine Glucuronide, periplasmatic, no gene assigned.
- 2-Hydroxycarbamazepine [cytosol] -> 2-Hydroxycarbamazepine [periplasm]. beta-glucuronidase reaction product export 2-Hydroxycarbamazepine, periplasmatic, no gene assigned.
- 2-Hydroxycarbamazepine [extracellular space] <-> 2-Hydroxycarbamazepine [periplasm]. 2-Hydroxycarbamazepine diffusion extracellular to periplasm, no gene assigned.
- 2-Hydroxymetronidazole Glucuronide [extracellular space] <-> 2-Hydroxymetronidazole Glucuronide [periplasm]. 2-Hydroxymetronidazole Glucuronide diffusion extracellular to periplasm, no gene assigned.
- 2-Hydroxymetronidazole Glucuronide [periplasm] + H+ [periplasm] -> 2-Hydroxymetronidazole Glucuronide [cytosol] + H+ [cytosol]. Glucuronate transport in via proton symport 2-Hydroxymetronidazole Glucuronide, periplasmatic, no gene assigned.
- 2-Hydroxymetronidazole [cytosol] -> 2-Hydroxymetronidazole [periplasm]. beta-glucuronidase reaction product export 2-Hydroxymetronidazole, periplasmatic, no gene assigned.
- 2-Hydroxymetronidazole [extracellular space] <-> 2-Hydroxymetronidazole [periplasm]. 2-Hydroxymetronidazole diffusion extracellular to periplasm, no gene assigned.
- (3,4-dihydroxyphenyl)acetate [extracellular space] <-> (3,4-dihydroxyphenyl)acetate [periplasm]. (3,4-dihydroxyphenyl)acetate diffusion extracellular to periplasm, no gene assigned.
- (3,4-dihydroxyphenyl)acetate [periplasm] + H+ [periplasm] <-> (3,4-dihydroxyphenyl)acetate [cytosol] + H+ [cytosol]. (3,4-dihydroxyphenyl)acetate transport in via proton symport reversible, periplasmatic, no gene assigned.
- L-dopa [extracellular space] <-> L-dopa [periplasm]. L-dopa diffusion extracellular to periplasm, no gene assigned.
- L-dopa [periplasm] + Dopamine [cytosol] <-> L-dopa [cytosol] + Dopamine [periplasm]. L-Dopa/Dopamine antiport, periplasmatic, no gene assigned.
- Dopamine [extracellular space] <-> Dopamine [periplasm]. Dopamine diffusion extracellular to periplasm, no gene assigned.
- 3-hydroxy S-ibuprofen-glucuronide [extracellular space] <-> 3-hydroxy S-ibuprofen-glucuronide [periplasm]. 3-hydroxy S-ibuprofen-glucuronide diffusion extracellular to periplasm, no gene assigned.
- 3-hydroxy S-ibuprofen-glucuronide [periplasm] + H+ [periplasm] -> 3-hydroxy S-ibuprofen-glucuronide [cytosol] + H+ [cytosol]. Glucuronate transport in via proton symport (in),3-hydroxy S-ibuprofen-glucuronide, periplasmatic, no gene assigned.
- 3-hydroxy S-ibuprofen [cytosol] -> 3-hydroxy S-ibuprofen [periplasm]. beta-glucuronidase reaction product export,3-hydroxy S-ibuprofen, periplasmatic, no gene assigned.
- 3-hydroxy S-ibuprofen [extracellular space] <-> 3-hydroxy S-ibuprofen [periplasm]. 3-hydroxy S-ibuprofen diffusion extracellular to periplasm, no gene assigned.
- 3-Hydroxyphenylacetate [extracellular space] <-> 3-Hydroxyphenylacetate [periplasm]. 3-Hydroxyphenylacetate diffusion extracellular to periplasm, no gene assigned.
- 3-Hydroxyphenylacetate [periplasm] + H+ [periplasm] <-> 3-Hydroxyphenylacetate [cytosol] + H+ [cytosol]. 3-Hydroxyphenylacetate transport in via proton symport reversible, periplasmatic, no gene assigned.
- 3-methoxy-acetaminophen [cytosol] -> 3-methoxy-acetaminophen [periplasm]. beta-glucuronidase reaction product export 3-methoxy-acetaminophen, periplasmatic, no gene assigned.
- 3-methoxy-acetaminophen [extracellular space] <-> 3-methoxy-acetaminophen [periplasm]. 3-methoxy-acetaminophen diffusion extracellular to periplasm, no gene assigned.
- 3-Hydroxy Carbamazepine Glucuronide [extracellular space] <-> 3-Hydroxy Carbamazepine Glucuronide [periplasm]. 3-Hydroxy Carbamazepine Glucuronide diffusion extracellular to periplasm, no gene assigned.
- 3-Hydroxy Carbamazepine Glucuronide [periplasm] + H+ [periplasm] -> 3-Hydroxy Carbamazepine Glucuronide [cytosol] + H+ [cytosol]. Glucuronate transport in via proton symport 3-Hydroxy Carbamazepine Glucuronide, periplasmatic, no gene assigned.
- 3-Hydroxycarbamazepine [cytosol] -> 3-Hydroxycarbamazepine [periplasm]. beta-glucuronidase reaction product export 3-Hydroxycarbamazepine, periplasmatic, no gene assigned.
- 3-Hydroxycarbamazepine [extracellular space] <-> 3-Hydroxycarbamazepine [periplasm]. 3-Hydroxycarbamazepine diffusion extracellular to periplasm, no gene assigned.
- 3-Hydroxydesloratadine Glucuronide [extracellular space] <-> 3-Hydroxydesloratadine Glucuronide [periplasm]. 3-Hydroxydesloratadine Glucuronide diffusion extracellular to periplasm, no gene assigned.
- 3-Hydroxydesloratadine Glucuronide [periplasm] + H+ [periplasm] -> 3-Hydroxydesloratadine Glucuronide [cytosol] + H+ [cytosol]. Glucuronate transport in via proton symport 3-Hydroxydesloratadine Glucuronide, periplasmatic, no gene assigned.
- 3-Hydroxydesloratadine [cytosol] -> 3-Hydroxydesloratadine [periplasm]. beta-glucuronidase reaction product export 3-Hydroxydesloratadine, periplasmatic, no gene assigned.
- 3-Hydroxydesloratadine [extracellular space] <-> 3-Hydroxydesloratadine [periplasm]. 3-Hydroxydesloratadine diffusion extracellular to periplasm, no gene assigned.
- 3-Hydroxy N-Desethylamiodarone Glucuronide (3-Hydroxy_MDEA_Glc) (M15) [extracellular space] <-> 3-Hydroxy N-Desethylamiodarone Glucuronide (3-Hydroxy_MDEA_Glc) (M15) [periplasm]. 3-Hydroxy N-Desethylamiodarone Glucuronide (3-Hydroxy_MDEA_Glc) (M15) diffusion extracellular to periplasm, no gene assigned.
- 3-Hydroxy N-Desethylamiodarone Glucuronide (3-Hydroxy_MDEA_Glc) (M15) [periplasm] + H+ [periplasm] -> 3-Hydroxy N-Desethylamiodarone Glucuronide (3-Hydroxy_MDEA_Glc) (M15) [cytosol] + H+ [cytosol]. Glucuronate transport in via proton symport 3-Hydroxy N-Desethylamiodarone Glucuronide (3-Hydroxy_MDEA_Glc) (M15), periplasmatic, no gene assigned.
- 3-Hydroxy N-Desethylamiodarone (3-Hydroxy_MDEA) (M8) [cytosol] -> 3-Hydroxy N-Desethylamiodarone (3-Hydroxy_MDEA) (M8) [periplasm]. beta-glucuronidase reaction product export 3-Hydroxy N-Desethylamiodarone (3-Hydroxy_MDEA) (M8), periplasmatic, no gene assigned.
- 3-Hydroxy N-Desethylamiodarone (3-Hydroxy_MDEA) (M8) [extracellular space] <-> 3-Hydroxy N-Desethylamiodarone (3-Hydroxy_MDEA) (M8) [periplasm]. 3-Hydroxy N-Desethylamiodarone (3-Hydroxy_MDEA) (M8) diffusion extracellular to periplasm, no gene assigned.
- 3-Hydroxymorphinan O-Glucuronide [extracellular space] <-> 3-Hydroxymorphinan O-Glucuronide [periplasm]. 3-Hydroxymorphinan O-Glucuronide diffusion extracellular to periplasm, no gene assigned.
- 3-Hydroxymorphinan O-Glucuronide [periplasm] + H+ [periplasm] -> 3-Hydroxymorphinan O-Glucuronide [cytosol] + H+ [cytosol]. Glucuronate transport in via proton symport 3-Hydroxymorphinan O-Glucuronide, periplasmatic, no gene assigned.
- 3-Hydroxymorphinan [cytosol] -> 3-Hydroxymorphinan [periplasm]. beta-glucuronidase reaction product export 3-Hydroxymorphinan, periplasmatic, no gene assigned.
- 3-Hydroxymorphinan [extracellular space] <-> 3-Hydroxymorphinan [periplasm]. 3-Hydroxymorphinan diffusion extracellular to periplasm, no gene assigned.
- 4-Aminobutanoate [extracellular space] <-> 4-Aminobutanoate [periplasm]. 4-Aminobutanoate diffusion extracellular to periplasm, no gene assigned.
- 4-Aminobutanoate [periplasm] + H+ [periplasm] -> 4-Aminobutanoate [cytosol] + H+ [cytosol]. 4-aminobutyrate reversible transport in via proton symport, irreversible, periplasmatic, no gene assigned.
- 4-Aminobutanoate [cytosol] + L-glutamate [periplasm] <-> 4-Aminobutanoate [periplasm] + L-glutamate [cytosol]. 4-aminobutyrate/glutamate antiport, periplasmatic, no gene assigned.
- 4-Aminobenzoate [extracellular space] <-> 4-Aminobenzoate [periplasm]. 4-Aminobenzoate diffusion extracellular to periplasm, no gene assigned.
- 4-Aminobenzoate [periplasm] + H+ [periplasm] -> 4-Aminobenzoate [cytosol] + H+ [cytosol]. 4-aminobenzoic acid transport via proton symport, periplasmatic, no gene assigned.
- 4-Dehydroxytempol 1-O-Glucuronide [extracellular space] <-> 4-Dehydroxytempol 1-O-Glucuronide [periplasm]. 4-Dehydroxytempol 1-O-Glucuronide diffusion extracellular to periplasm, no gene assigned.
- 4-Dehydroxytempol 1-O-Glucuronide [periplasm] + H+ [periplasm] -> 4-Dehydroxytempol 1-O-Glucuronide [cytosol] + H+ [cytosol]. Glucuronate transport in via proton symport 4-Dehydroxytempol 1-O-Glucuronide, periplasmatic, no gene assigned.
- 4-Dehydroxytempol [cytosol] -> 4-Dehydroxytempol [periplasm]. beta-glucuronidase reaction product export 4-Dehydroxytempol, periplasmatic, no gene assigned.
- 4-Dehydroxytempol [extracellular space] <-> 4-Dehydroxytempol [periplasm]. 4-Dehydroxytempol diffusion extracellular to periplasm, no gene assigned.
- 4-OH-midazolam-glucuronide [extracellular space] <-> 4-OH-midazolam-glucuronide [periplasm]. 4-OH-midazolam-glucuronide diffusion extracellular to periplasm, no gene assigned.
- 4-OH-midazolam-glucuronide [periplasm] + H+ [periplasm] -> 4-OH-midazolam-glucuronide [cytosol] + H+ [cytosol]. Glucuronate transport in via proton symport 4-OH-midazolam-glucuronide, periplasmatic, no gene assigned.
- 4-OH-midazolam [cytosol] -> 4-OH-midazolam [periplasm]. beta-glucuronidase reaction product export 4-OH-midazolam, periplasmatic, no gene assigned.
- 4-OH-midazolam [extracellular space] <-> 4-OH-midazolam [periplasm]. 4-OH-midazolam diffusion extracellular to periplasm, no gene assigned.
- 4-Hydroxydiclofenac Glucuronide [extracellular space] <-> 4-Hydroxydiclofenac Glucuronide [periplasm]. 4-Hydroxydiclofenac Glucuronide diffusion extracellular to periplasm, no gene assigned.
- 4-Hydroxydiclofenac Glucuronide [periplasm] + H+ [periplasm] -> 4-Hydroxydiclofenac Glucuronide [cytosol] + H+ [cytosol]. Glucuronate transport in via proton symport 4-Hydroxydiclofenac Glucuronide, periplasmatic, no gene assigned.
- 4-Hydroxydiclofenac [cytosol] -> 4-Hydroxydiclofenac [periplasm]. beta-glucuronidase reaction product export 4-Hydroxydiclofenac, periplasmatic, no gene assigned.
- 4-Hydroxydiclofenac [extracellular space] <-> 4-Hydroxydiclofenac [periplasm]. 4-Hydroxydiclofenac diffusion extracellular to periplasm, no gene assigned.
- 4-Hydroxybenzyl Ketoprofen Glucuronide [extracellular space] <-> 4-Hydroxybenzyl Ketoprofen Glucuronide [periplasm]. 4-Hydroxybenzyl Ketoprofen Glucuronide diffusion extracellular to periplasm, no gene assigned.
- 4-Hydroxybenzyl Ketoprofen Glucuronide [periplasm] + H+ [periplasm] -> 4-Hydroxybenzyl Ketoprofen Glucuronide [cytosol] + H+ [cytosol]. Glucuronate transport in via proton symport 4-Hydroxybenzyl Ketoprofen Glucuronide, periplasmatic, no gene assigned.
- 4-Hydroxybenzyl Ketoprofen [cytosol] -> 4-Hydroxybenzyl Ketoprofen [periplasm]. beta-glucuronidase reaction product export 4-Hydroxybenzyl Ketoprofen, periplasmatic, no gene assigned.
- 4-Hydroxybenzyl Ketoprofen [extracellular space] <-> 4-Hydroxybenzyl Ketoprofen [periplasm]. 4-Hydroxybenzyl Ketoprofen diffusion extracellular to periplasm, no gene assigned.
- 4-Hydroxy Levamisole Glucuronide [extracellular space] <-> 4-Hydroxy Levamisole Glucuronide [periplasm]. 4-Hydroxy Levamisole Glucuronide diffusion extracellular to periplasm, no gene assigned.
- 4-Hydroxy Levamisole Glucuronide [periplasm] + H+ [periplasm] -> 4-Hydroxy Levamisole Glucuronide [cytosol] + H+ [cytosol]. Glucuronate transport in via proton symport 4-Hydroxy Levamisole Glucuronide, periplasmatic, no gene assigned.
- 4-Hydroxy Levamisole (M1) [cytosol] -> 4-Hydroxy Levamisole (M1) [periplasm]. beta-glucuronidase reaction product export 4-Hydroxy Levamisole (M1), periplasmatic, no gene assigned.
- 4-Hydroxy Levamisole (M1) [extracellular space] <-> 4-Hydroxy Levamisole (M1) [periplasm]. 4-Hydroxy Levamisole (M1) diffusion extracellular to periplasm, no gene assigned.
- 4-Hydroxymethamphetamine Glucuronide [extracellular space] <-> 4-Hydroxymethamphetamine Glucuronide [periplasm]. 4-Hydroxymethamphetamine Glucuronide diffusion extracellular to periplasm, no gene assigned.
- 4-Hydroxymethamphetamine Glucuronide [periplasm] + H+ [periplasm] -> 4-Hydroxymethamphetamine Glucuronide [cytosol] + H+ [cytosol]. Glucuronate transport in via proton symport 4-Hydroxymethamphetamine Glucuronide, periplasmatic, no gene assigned.
- 4-Hydroxymethamphetamine [cytosol] -> 4-Hydroxymethamphetamine [periplasm]. beta-glucuronidase reaction product export 4-Hydroxymethamphetamine, periplasmatic, no gene assigned.
- 4-Hydroxymethamphetamine [extracellular space] <-> 4-Hydroxymethamphetamine [periplasm]. 4-Hydroxymethamphetamine diffusion extracellular to periplasm, no gene assigned.
- 4-Hydroxypropranolol Glucuronide [extracellular space] <-> 4-Hydroxypropranolol Glucuronide [periplasm]. 4-Hydroxypropranolol Glucuronide diffusion extracellular to periplasm, no gene assigned.
- 4-Hydroxypropranolol Glucuronide [periplasm] + H+ [periplasm] -> 4-Hydroxypropranolol Glucuronide [cytosol] + H+ [cytosol]. Glucuronate transport in via proton symport 4-Hydroxypropranolol Glucuronide, periplasmatic, no gene assigned.
- 4-Hydroxypropanolol [cytosol] -> 4-Hydroxypropanolol [periplasm]. beta-glucuronidase reaction product export 4-Hydroxypropanolol, periplasmatic, no gene assigned.
- 4-Hydroxypropanolol [extracellular space] <-> 4-Hydroxypropanolol [periplasm]. 4-Hydroxypropanolol diffusion extracellular to periplasm, no gene assigned.
- 4-Hydroxy Triazolam Glucuronide [extracellular space] <-> 4-Hydroxy Triazolam Glucuronide [periplasm]. 4-Hydroxy Triazolam Glucuronide diffusion extracellular to periplasm, no gene assigned.
- 4-Hydroxy Triazolam Glucuronide [periplasm] + H+ [periplasm] -> 4-Hydroxy Triazolam Glucuronide [cytosol] + H+ [cytosol]. Glucuronate transport in via proton symport 4-Hydroxy Triazolam Glucuronide, periplasmatic, no gene assigned.
- 4-Hydroxytriazolam [cytosol] -> 4-Hydroxytriazolam [periplasm]. beta-glucuronidase reaction product export 4-Hydroxytriazolam, periplasmatic, no gene assigned.
- 4-Hydroxytriazolam [extracellular space] <-> 4-Hydroxytriazolam [periplasm]. 4-Hydroxytriazolam diffusion extracellular to periplasm, no gene assigned.
- 4-Hydroxyvoriconazole Glucuronide [extracellular space] <-> 4-Hydroxyvoriconazole Glucuronide [periplasm]. 4-Hydroxyvoriconazole Glucuronide diffusion extracellular to periplasm, no gene assigned.
- 4-Hydroxyvoriconazole Glucuronide [periplasm] + H+ [periplasm] -> 4-Hydroxyvoriconazole Glucuronide [cytosol] + H+ [cytosol]. Glucuronate transport in via proton symport 4-Hydroxyvoriconazole Glucuronide, periplasmatic, no gene assigned.
- 4-Hydroxyvoriconazole [cytosol] -> 4-Hydroxyvoriconazole [periplasm]. beta-glucuronidase reaction product export 4-Hydroxyvoriconazole, periplasmatic, no gene assigned.
- 4-Hydroxyvoriconazole [extracellular space] <-> 4-Hydroxyvoriconazole [periplasm]. 4-Hydroxyvoriconazole diffusion extracellular to periplasm, no gene assigned.
- 5-Fluorouracil [extracellular space] <-> 5-Fluorouracil [periplasm]. 5-Fluorouracil diffusion extracellular to periplasm, no gene assigned.
- 5-Fluorouracil [periplasm] <-> 5-Fluorouracil [cytosol]. 5-Fluorouracil transport via Faciliated Diffusion, periplasmatic, no gene assigned.
- 5-Methyltetrahydrofolate [extracellular space] <-> 5-Methyltetrahydrofolate [periplasm]. 5-Methyltetrahydrofolate diffusion extracellular to periplasm, no gene assigned.
- 5-hydroxy-fluvastatin-glucuronide [extracellular space] <-> 5-hydroxy-fluvastatin-glucuronide [periplasm]. 5-hydroxy-fluvastatin-glucuronide diffusion extracellular to periplasm, no gene assigned.
- 5-hydroxy-fluvastatin-glucuronide [periplasm] + H+ [periplasm] -> 5-hydroxy-fluvastatin-glucuronide [cytosol] + H+ [cytosol]. Glucuronate transport in via proton symport 5-hydroxy-fluvastatin-glucuronide, periplasmatic, no gene assigned.
- 5-hydroxy-fluvastatin [cytosol] -> 5-hydroxy-fluvastatin [periplasm]. beta-glucuronidase reaction product export 5-hydroxy-fluvastatin, periplasmatic, no gene assigned.
- 5-hydroxy-fluvastatin [extracellular space] <-> 5-hydroxy-fluvastatin [periplasm]. 5-hydroxy-fluvastatin diffusion extracellular to periplasm, no gene assigned.
- 5-Hydroxy-Sulfapyridine-O-Glucuronide [extracellular space] <-> 5-Hydroxy-Sulfapyridine-O-Glucuronide [periplasm]. 5-Hydroxy-Sulfapyridine-O-Glucuronide diffusion extracellular to periplasm, no gene assigned.
- 5-Hydroxy-Sulfapyridine-O-Glucuronide [periplasm] + H+ [periplasm] -> 5-Hydroxy-Sulfapyridine-O-Glucuronide [cytosol] + H+ [cytosol]. Glucuronate transport in via proton symport 5-Hydroxy-Sulfapyridine-O-Glucuronide, periplasmatic, no gene assigned.
- 5-Hydroxy-Sulfapyridine [cytosol] -> 5-Hydroxy-Sulfapyridine [periplasm]. beta-glucuronidase reaction product export 5-Hydroxy-Sulfapyridine, periplasmatic, no gene assigned.
- 5-Hydroxy-Sulfapyridine [extracellular space] <-> 5-Hydroxy-Sulfapyridine [periplasm]. 5-Hydroxy-Sulfapyridine diffusion extracellular to periplasm, no gene assigned.
- 6-beta-OH-gliclazide-glucuronide [extracellular space] <-> 6-beta-OH-gliclazide-glucuronide [periplasm]. 6-beta-OH-gliclazide-glucuronide diffusion extracellular to periplasm, no gene assigned.
- 6-beta-OH-gliclazide-glucuronide [periplasm] + H+ [periplasm] -> 6-beta-OH-gliclazide-glucuronide [cytosol] + H+ [cytosol]. Glucuronate transport in via proton symport 6-beta-OH-gliclazide-glucuronide, periplasmatic, no gene assigned.
- 6-beta-OH-gliclazide [cytosol] -> 6-beta-OH-gliclazide [periplasm]. beta-glucuronidase reaction product export 6-beta-OH-gliclazide, periplasmatic, no gene assigned.
- 6-beta-OH-gliclazide [extracellular space] <-> 6-beta-OH-gliclazide [periplasm]. 6-beta-OH-gliclazide diffusion extracellular to periplasm, no gene assigned.
- 6-hydroxy-fluvastatin-glucuronide [extracellular space] <-> 6-hydroxy-fluvastatin-glucuronide [periplasm]. 6-hydroxy-fluvastatin-glucuronide diffusion extracellular to periplasm, no gene assigned.
- 6-hydroxy-fluvastatin-glucuronide [periplasm] + H+ [periplasm] -> 6-hydroxy-fluvastatin-glucuronide [cytosol] + H+ [cytosol]. Glucuronate transport in via proton symport 6-hydroxy-fluvastatin-glucuronide, periplasmatic, no gene assigned.
- 6-hydroxy-fluvastatin [cytosol] -> 6-hydroxy-fluvastatin [periplasm]. beta-glucuronidase reaction product export 6-hydroxy-fluvastatin, periplasmatic, no gene assigned.
- 6-hydroxy-fluvastatin [extracellular space] <-> 6-hydroxy-fluvastatin [periplasm]. 6-hydroxy-fluvastatin diffusion extracellular to periplasm, no gene assigned.
- 7-Aminoclonazepam [extracellular space] <-> 7-Aminoclonazepam [periplasm]. 7-Aminoclonazepam diffusion extracellular to periplasm, no gene assigned.
- 7-beta-OH-gliclazide-glucuronide [extracellular space] <-> 7-beta-OH-gliclazide-glucuronide [periplasm]. 7-beta-OH-gliclazide-glucuronide diffusion extracellular to periplasm, no gene assigned.
- 7-beta-OH-gliclazide-glucuronide [periplasm] + H+ [periplasm] -> 7-beta-OH-gliclazide-glucuronide [cytosol] + H+ [cytosol]. Glucuronate transport in via proton symport (in),7-beta-OH-gliclazide-glucuronide, periplasmatic, no gene assigned.
- 7-beta-OH-gliclazide [cytosol] -> 7-beta-OH-gliclazide [periplasm]. beta-glucuronidase reaction product export,7-beta-OH-gliclazide, periplasmatic, no gene assigned.
- 7-beta-OH-gliclazide [extracellular space] <-> 7-beta-OH-gliclazide [periplasm]. 7-beta-OH-gliclazide diffusion extracellular to periplasm, no gene assigned.
- 7-Dehydrochenodeoxycholate [extracellular space] <-> 7-Dehydrochenodeoxycholate [periplasm]. 7-Dehydrochenodeoxycholate diffusion extracellular to periplasm, no gene assigned.
- 3alpha,12alpha-Dihydroxy-7-oxo-5beta-cholanate [extracellular space] <-> 3alpha,12alpha-Dihydroxy-7-oxo-5beta-cholanate [periplasm]. 3alpha,12alpha-Dihydroxy-7-oxo-5beta-cholanate diffusion extracellular to periplasm, no gene assigned.
- 3alpha,12alpha-Dihydroxy-7-oxo-5beta-cholanate [periplasm] + H+ [periplasm] <-> 3alpha,12alpha-Dihydroxy-7-oxo-5beta-cholanate [cytosol] + H+ [cytosol]. Bile acid transport, 7-Dehydrocholate, periplasmatic, no gene assigned.
- 7-hydroxy-Efavirenz Glucuronide [extracellular space] <-> 7-hydroxy-Efavirenz Glucuronide [periplasm]. 7-hydroxy-Efavirenz Glucuronide diffusion extracellular to periplasm, no gene assigned.
- 7-hydroxy-Efavirenz Glucuronide [periplasm] + H+ [periplasm] -> 7-hydroxy-Efavirenz Glucuronide [cytosol] + H+ [cytosol]. Glucuronate transport in via proton symport 7-hydroxy-Efavirenz Glucuronide, periplasmatic, no gene assigned.
- 7-hydroxy-Efavirenz [cytosol] -> 7-hydroxy-Efavirenz [periplasm]. beta-glucuronidase reaction product export 7-hydroxy-Efavirenz, periplasmatic, no gene assigned.
- 7-hydroxy-Efavirenz [extracellular space] <-> 7-hydroxy-Efavirenz [periplasm]. 7-hydroxy-Efavirenz diffusion extracellular to periplasm, no gene assigned.
- 8,14-Dihydroxyefavirenz Glucuronide [extracellular space] <-> 8,14-Dihydroxyefavirenz Glucuronide [periplasm]. 8,14-Dihydroxyefavirenz Glucuronide diffusion extracellular to periplasm, no gene assigned.
- 8,14-Dihydroxyefavirenz Glucuronide [periplasm] + H+ [periplasm] -> 8,14-Dihydroxyefavirenz Glucuronide [cytosol] + H+ [cytosol]. Glucuronate transport in via proton symport 8 14-Dihydroxyefavirenz Glucuronide, periplasmatic, no gene assigned.
- 8,14-Dihydroxyefavirenz [cytosol] -> 8,14-Dihydroxyefavirenz [periplasm]. beta-glucuronidase reaction product export 8 14-Dihydroxyefavirenz, periplasmatic, no gene assigned.
- 8,14-Dihydroxyefavirenz [extracellular space] <-> 8,14-Dihydroxyefavirenz [periplasm]. 8,14-Dihydroxyefavirenz diffusion extracellular to periplasm, no gene assigned.
- 8-hydroxy-Efavirenz Glucuronide [extracellular space] <-> 8-hydroxy-Efavirenz Glucuronide [periplasm]. 8-hydroxy-Efavirenz Glucuronide diffusion extracellular to periplasm, no gene assigned.
- 8-hydroxy-Efavirenz Glucuronide [periplasm] + H+ [periplasm] -> 8-hydroxy-Efavirenz Glucuronide [cytosol] + H+ [cytosol]. Glucuronate transport in via proton symport 8-hydroxy-Efavirenz Glucuronide, periplasmatic, no gene assigned.
- 8-hydroxy-Efavirenz [cytosol] -> 8-hydroxy-Efavirenz [periplasm]. beta-glucuronidase reaction product export 8-hydroxy-Efavirenz, periplasmatic, no gene assigned.
- 8-hydroxy-Efavirenz [extracellular space] <-> 8-hydroxy-Efavirenz [periplasm]. 8-hydroxy-Efavirenz diffusion extracellular to periplasm, no gene assigned.
- Acetaldehyde [extracellular space] <-> Acetaldehyde [periplasm]. acetaldehyde diffusion extracellular to periplasm, no gene assigned.
- Acetaldehyde [periplasm] <-> Acetaldehyde [cytosol]. Acetaldehyde Reversible Transport, periplasmatic, no gene assigned.
- N-acetyl-D-glucosamine [extracellular space] <-> N-acetyl-D-glucosamine [periplasm]. N-acetyl-D-glucosamine diffusion extracellular to periplasm, no gene assigned.
- N-acetyl-D-glucosamine [periplasm] + Phosphoenolpyruvate [cytosol] -> N-acetyl-D-glucosamine 6-phosphate(2-) [cytosol] + Pyruvate [cytosol]. N-Acetyl-D-glucosamine transport via PEP:Pyr PTS, periplasmatic, no gene assigned.
- Acetaminophen glucuronide [extracellular space] <-> Acetaminophen glucuronide [periplasm]. Acetaminophen glucuronide diffusion extracellular to periplasm, no gene assigned.
- Acetaminophen glucuronide [periplasm] + H+ [periplasm] -> Acetaminophen glucuronide [cytosol] + H+ [cytosol]. Glucuronate transport in via proton symport Acetaminophen glucuronide, periplasmatic, no gene assigned.
- Acetaminophen Glucuronide [extracellular space] <-> Acetaminophen Glucuronide [periplasm]. Acetaminophen Glucuronide diffusion extracellular to periplasm, no gene assigned.
- Acetaminophen Glucuronide [periplasm] + H+ [periplasm] -> Acetaminophen Glucuronide [cytosol] + H+ [cytosol]. Glucuronate transport in via proton symport Acetaminophen Glucuronide, periplasmatic, no gene assigned.
- acetaminophen/ paracetamol [cytosol] -> acetaminophen/ paracetamol [periplasm]. beta-glucuronidase reaction product export Acetaminophen, periplasmatic, no gene assigned.
- acetaminophen/ paracetamol [extracellular space] <-> acetaminophen/ paracetamol [periplasm]. acetaminophen/ paracetamol diffusion extracellular to periplasm, no gene assigned.
- Acetyl 4-Aminobenzoylglycine Glucuronide [extracellular space] <-> Acetyl 4-Aminobenzoylglycine Glucuronide [periplasm]. Acetyl 4-Aminobenzoylglycine Glucuronide diffusion extracellular to periplasm, no gene assigned.
- Acetyl 4-Aminobenzoylglycine Glucuronide [periplasm] + H+ [periplasm] -> Acetyl 4-Aminobenzoylglycine Glucuronide [cytosol] + H+ [cytosol]. Glucuronate transport in via proton symport Acetyl 4-Aminobenzoylglycine Glucuronide, periplasmatic, no gene assigned.
- Acetyl 4-Aminobenzoylglycine [cytosol] -> Acetyl 4-Aminobenzoylglycine [periplasm]. beta-glucuronidase reaction product export Acetyl 4-Aminobenzoylglycine, periplasmatic, no gene assigned.
- Acetyl 4-Aminobenzoylglycine [extracellular space] <-> Acetyl 4-Aminobenzoylglycine [periplasm]. Acetyl 4-Aminobenzoylglycine diffusion extracellular to periplasm, no gene assigned.
- Acetate [extracellular space] <-> Acetate [periplasm]. acetate diffusion extracellular to periplasm, no gene assigned.
- Acetate [periplasm] <-> Acetate [cytosol]. acetate transporter, periplasmatic, no gene assigned.
- Adenosine [extracellular space] <-> Adenosine [periplasm]. Adenosine diffusion extracellular to periplasm, no gene assigned.
- Adenosine [periplasm] + H+ [periplasm] <-> Adenosine [cytosol] + H+ [cytosol]. Adenosine Transport Cnt3, periplasmatic, no gene assigned.
- Adenosylcobalamin [extracellular space] <-> Adenosylcobalamin [periplasm]. Adenosylcobalamin diffusion extracellular to periplasm, no gene assigned.
- Adenosylcobalamin [periplasm] + ATP [cytosol] + H2O [cytosol] -> Adenosylcobalamin [cytosol] + ADP [cytosol] + H+ [cytosol] + phosphate [cytosol]. Adenosylcobalamin transport via ABC system, periplasmatic, no gene assigned.
- Adenosylcobalamin [cytosol] -> Adenosylcobalamin [periplasm]. Release of B12 by SIMPle Diffusion, periplasmatic, no gene assigned.
- 2-Oxoglutarate [extracellular space] <-> 2-Oxoglutarate [periplasm]. 2-Oxoglutarate diffusion extracellular to periplasm, no gene assigned.
- 2-Oxoglutarate [periplasm] + H+ [periplasm] <-> 2-Oxoglutarate [cytosol] + H+ [cytosol]. 2-oxoglutarate reversible transport via symport, periplasmatic, no gene assigned.
- L-alanyl-L-aspartate [extracellular space] <-> L-alanyl-L-aspartate [periplasm]. L-alanyl-L-aspartate diffusion extracellular to periplasm, no gene assigned.
- L-alanyl-L-aspartate [periplasm] + ATP [cytosol] + H2O [cytosol] -> ADP [cytosol] + L-alanyl-L-aspartate [cytosol] + H+ [cytosol] + phosphate [cytosol]. L-alanyl-L-aspartate transport via ABC system, periplasmatic, no gene assigned.
- L-alanyl-L-glutamine [extracellular space] <-> L-alanyl-L-glutamine [periplasm]. L-alanyl-L-glutamine diffusion extracellular to periplasm, no gene assigned.
- L-alanyl-L-glutamine [periplasm] + ATP [cytosol] + H2O [cytosol] -> ADP [cytosol] + L-alanyl-L-glutamine [cytosol] + H+ [cytosol] + phosphate [cytosol]. L-alanyl-L-glutamine transport via ABC system, periplasmatic, no gene assigned.

Subsystem: Transport, periplasmatic